beta-Alanine metabolism in an organism or community that the file does not name
Subsystem of model_pulcherrima_curado (saranicolesousa/S4WC), a genome-scale metabolic model of an organism or community that the file does not name. It holds 5 reactions and 6 genes.
The model file names no subsystems; reactions are grouped by the subsystem or pathway that their identifiers have in BiGG, VMH, KEGG or MetaCyc, so a group may be only a fragment of its pathway.

1. primary-amine oxidase (1.4.3.21) (UF00748_C)
   trimethylenediaminium(2+) + water + dioxygen -> 3-aminopropanal + hydrogen peroxide + ammonium + H+  (cytosol)
   Genes: QBM86216.1 or QBM86215.1
   KEGG R03139

2. 3-aminopropanal:NAD+ oxidoreductase (1.2.1.3|1.2.1.5|1.2.1.19) (UF00496_C)
   3-aminopropanal + water + NAD(1-) -> beta-alanine zwitterion + H+ + NADH(2-)  (cytosol)
   Genes: QBM88029.1
   KEGG R00904

3. (R)-Pantoate:beta-alanine ligase (AMP-forming) (6.3.2.1) (UF02360_C)
   beta-alanine zwitterion + ATP(4-) + (R)-pantoate -> AMP(2-) + H+ + (R)-pantothenate + diphosphate(3-)  (cytosol)
   Genes: QBM89748.1
   KEGG R02473

4. (3.1.2.4) (UF01600_M)
   3-hydroxypropanoyl-CoA(4-) + water -> 3-hydroxypropionate + coenzyme A(4-) + H+  (mitochondrion)
   Genes: QBM90055.1
   KEGG R03158

5. L-aspartate 1-carboxy-lyase (beta-alanine-forming) (4.1.1.11|4.1.1.15) (UF01879_C)
   L-aspartate + H+ -> beta-alanine zwitterion + carbon dioxide  (cytosol)
   Genes: QBM88147.1
   KEGG R00489

Genes: QBM88029.1, QBM86216.1, QBM86215.1, QBM90055.1, QBM88147.1, QBM89748.1